One subsystem of EMBL GEMs Rhizobium selenitireducens ATCC BAA 1503, a genome-scale metabolic model of Rhizobium selenitireducens ATCC BAA 1503: 8 reactions and 7 genes.
The model file names no subsystems; reactions are grouped by the subsystem or pathway that their identifiers have in BiGG, VMH, KEGG or MetaCyc, so a group may be only a fragment of its pathway.

1. 4 hydroxyphenylacetate 3 monooxygenase FADH2, EC 1.14.14.9
   Flavin adenine dinucleotide reduced + O2 + 4-Hydroxyphenylacetate => Flavin adenine dinucleotide oxidized + H2O + 3-4-Dihydroxyphenylacetate  (cytosol)
   Genes: WP_028736578.1 or WP_028738743.1

2. 3 4 dihydroxyphenylacetate 2 3 dioxygenase, EC 1.13.11.15
   O2 + 3-4-Dihydroxyphenylacetate => H+ + 2-Hydroxy-5-carboxymethylmuconate-Semialdehyde  (cytosol)

3. 4 carboxy 2 hydroxymuconate 6 semialdehyde dehydrogenase, EC 1.2.1.60
   H2O + Nicotinamide adenine dinucleotide + 2-Hydroxy-5-carboxymethylmuconate-Semialdehyde => 2 H+ + Nicotinamide adenine dinucleotide - reduced + 5-Carboxymethyl-2-hydroxymuconate  (cytosol)
   Genes: WP_084638656.1

4. 5 carboxymethyl 2 hydroxymuconate delta isomerase, EC 5.3.3.10
   5-Carboxymethyl-2-hydroxymuconate => 5-Carboxy-2-oxohept-3-enedioate  (cytosol)

5. 5 carboxy 2 oxohept 3 enedioate decarboxylation
   H+ + 5-Carboxy-2-oxohept-3-enedioate => CO2 + 2-Hydroxyhepta-2-4-dienedioate  (cytosol)
   Genes: WP_028736597.1 or WP_028739167.1

6. 2hh24dd hydratase
   H2O + 2-Hydroxyhepta-2-4-dienedioate => 4-Hydroxy-2-ketopimelate  (cytosol)

7. 4h2kpi Lyase, EC 4.1.2.52
   4-Hydroxy-2-ketopimelate => Pyruvate + Succinic semialdehyde  (cytosol)
   Genes: WP_037172906.1

8. 4 hydroxyphenylacetate 3 monooxygenase nadh, EC 1.14.14.9
   H+ + Nicotinamide adenine dinucleotide - reduced + O2 + 4-Hydroxyphenylacetate => H2O + Nicotinamide adenine dinucleotide + 3-4-Dihydroxyphenylacetate  (cytosol)
   Genes: WP_028736578.1 or WP_028738741.1 or WP_028738743.1

Genes: WP_037172906.1, WP_028736578.1, WP_028738743.1, WP_084638656.1, WP_028738741.1, WP_028736597.1, WP_028739167.1

Subsystem: 4 hydroxyphenylacetate catabolism